# Terpenoid backbone biosynthesis - Erythrobacter sp. SDW2
KEGG pathway erys00900
Organism: Erythrobacter sp. SDW2 (Prokaryotes > Bacteria > Alphaproteobacteria > Erythrobacter)
Projected from a reference pathway through KEGG orthologs, so not all of it need apply to this organism.
Only part of this genome's gene assignments is listed here.
Class: Metabolism > Metabolism of terpenoids and polyketides

C5 isoprenoid biosynthesis, non-mevalonate pathway (module M00096, partly present)
1) D-Glyceraldehyde 3-phosphate + Pyruvate <=> 1-Deoxy-D-xylulose 5-phosphate. Pyruvate + D-Glyceraldehyde 3-phosphate <=> 1-Deoxy-D-xylulose 5-phosphate + CO2 (R05636, EC 2.2.1.7). Catalysed by 1-deoxy-D-xylulose-5-phosphate synthase: dxs (LY632_02150).
2) 1-Deoxy-D-xylulose 5-phosphate => 2-C-Methyl-D-erythritol 4-phosphate. 2-C-Methyl-D-erythritol 4-phosphate + NADP+ <=> 1-Deoxy-D-xylulose 5-phosphate + NADPH + H+ (R05688, EC 1.1.1.267). Catalysed by 1-deoxy-D-xylulose-5-phosphate reductoisomerase: dxr (LY632_10460).
3) 2-C-Methyl-D-erythritol 4-phosphate => 4-(Cytidine 5'-diphospho)-2-C-methyl-D-erythritol. 2-C-Methyl-D-erythritol 4-phosphate + CTP <=> 4-(Cytidine 5'-diphospho)-2-C-methyl-D-erythritol + Diphosphate (R05633, EC 2.7.7.60). Catalysed by 2-C-methyl-D-erythritol 4-phosphate cytidylyltransferase: ispD (LY632_08490).
4) 4-(Cytidine 5'-diphospho)-2-C-methyl-D-erythritol => 2-Phospho-4-(cytidine 5'-diphospho)-2-C-methyl-D-erythritol. Reaction R05634.
5) 2-Phospho-4-(cytidine 5'-diphospho)-2-C-methyl-D-erythritol => 2-C-Methyl-D-erythritol 2,4-cyclodiphosphate. Reaction R05637.
6) 2-C-Methyl-D-erythritol 2,4-cyclodiphosphate => 1-Hydroxy-2-methyl-2-butenyl 4-diphosphate. 2-C-Methyl-D-erythritol 2,4-cyclodiphosphate + 2 Reduced ferredoxin <=> 1-Hydroxy-2-methyl-2-butenyl 4-diphosphate + H2O + 2 Oxidized ferredoxin (R08689, EC 1.17.7.1). Catalysed by (E)-4-hydroxy-3-methylbut-2-enyl-diphosphate synthase: ispG (LY632_14115). Alternatively: 1-Hydroxy-2-methyl-2-butenyl 4-diphosphate + H2O + Oxidized flavodoxin <=> 2-C-Methyl-D-erythritol 2,4-cyclodiphosphate + Reduced flavodoxin (R10859, EC 1.17.7.3). Catalysed by (E)-4-hydroxy-3-methylbut-2-enyl-diphosphate synthase: ispG.
7) 1-Hydroxy-2-methyl-2-butenyl 4-diphosphate => Isopentenyl diphosphate. 1-Hydroxy-2-methyl-2-butenyl 4-diphosphate + 2 Reduced ferredoxin + 2 H+ <=> Isopentenyl diphosphate + 2 Oxidized ferredoxin + H2O (R05884, EC 1.17.7.4). Catalysed by 4-hydroxy-3-methylbut-2-en-1-yl diphosphate reductase: ispH (LY632_12690).
8) Isopentenyl diphosphate <=> Dimethylallyl diphosphate. Reaction R01123.

Further reactions
Acetyl-CoA <=> Acetoacetyl-CoA. 2 Acetyl-CoA <=> CoA + Acetoacetyl-CoA (R00238, EC 2.3.1.16, 2.3.1.9). Catalysed by acetyl-CoA C-acetyltransferase: LY632_00275, LY632_03520, LY632_03590, LY632_08085, LY632_12775, LY632_13520.
1-Hydroxy-2-methyl-2-butenyl 4-diphosphate => Dimethylallyl diphosphate. Dimethylallyl diphosphate + 2 Oxidized ferredoxin + H2O <=> 1-Hydroxy-2-methyl-2-butenyl 4-diphosphate + 2 Reduced ferredoxin + 2 H+ (R08210, EC 1.17.7.4). Catalysed by 4-hydroxy-3-methylbut-2-en-1-yl diphosphate reductase: ispH.
trans,trans-Farnesyl diphosphate => di-trans,poly-cis-Undecaprenyl diphosphate. trans,trans-Farnesyl diphosphate + 8 Isopentenyl diphosphate <=> di-trans,poly-cis-Undecaprenyl diphosphate + 8 Diphosphate (R06447, EC 2.5.1.31). Catalysed by undecaprenyl diphosphate synthase: uppS (LY632_10470).
